universal_model_io (krotlkpt/D_glgC_FBA): Inositol phosphate metabolism (part 2 of 2)
Organism: an organism or community that the file does not name
259 reactions.
The model file names no subsystems; reactions are grouped by the subsystem or pathway that their identifiers have in BiGG, VMH, KEGG or MetaCyc, so a group may be only a fragment of its pathway.

- ATP C10H12N5O13P3 + 1-phosphatidyl-1D-myo-inositol 3-phosphate(3-) → ADP C10H12N5O10P2 + H+ + 1-phosphatidyl-1D-myo-inositol 3,5-bisphosphate(5-) in the cytosol. Phosphatidylinositol 3-phosphate 5-kinase (EC 2.7.1.150), no gene assigned. Rhea http://identifiers.org/rhea/13612.
- H2O + 1-phosphatidyl-1D-myo-inositol(1-) → Diglyceride + H+ + 1D-myo-Inositol 1-phosphate in the cytosol. Phosphatidylinositol phospholipase C, no gene assigned.
- ATP C10H12N5O13P3 + 1-phosphatidyl-1D-myo-inositol(1-) → ADP C10H12N5O10P2 + H+ + 1-phosphatidyl-1D-myo-inositol 5-phosphate(3-) in the cytosol. Phosphatidylinositol 5-kinase (EC 2.7.1.150), no gene assigned. Rhea http://identifiers.org/rhea/44683.
- H2O + 1-phosphatidyl-1D-myo-inositol 3,4-bisphosphate(5-) → 1-phosphatidyl-1D-myo-inositol 3-phosphate(3-) + Phosphate in the nucleus. Phosphatidylinositol-3,4-bisphosphate 4-phosphatase, nuclear (EC 3.1.3.66), no gene assigned. Rhea http://identifiers.org/rhea/17196.
- H2O + 1-phosphatidyl-1D-myo-inositol 3-phosphate(3-) → 1-phosphatidyl-1D-myo-inositol(1-) + Phosphate in the nucleus. Phosphatidylinositol-3-phosphate 3-phosphatase, nuclear (EC 3.1.3.64, 3.1.3.67), no gene assigned. Rhea http://identifiers.org/rhea/12319.
- ATP C10H12N5O13P3 + 1-phosphatidyl-1D-myo-inositol(1-) → ADP C10H12N5O10P2 + H+ + 1-phosphatidyl-1D-myo-inositol 3-phosphate(3-) in the nucleus. Phosphatidylinositol 3-kinase, nuclear (EC 2.7.1.137, 2.7.1.154), no gene assigned. Rhea http://identifiers.org/rhea/12712.
- ATP C10H12N5O13P3 + 1-phosphatidyl-1D-myo-inositol 3-phosphate(3-) → ADP C10H12N5O10P2 + H+ + 1-phosphatidyl-1D-myo-inositol 3,4-bisphosphate(5-) in the nucleus. Phosphatidylinositol 3-phosphate 4-kinase, nuclear (EC 2.7.1, 2.7.1.149, 2.7.1.68), no gene assigned.
- ATP C10H12N5O13P3 + 1-phosphatidyl-1D-myo-inositol 3,4-bisphosphate(5-) → ADP C10H12N5O10P2 + H+ + 1-phosphatidyl-1D-myo-inositol 3,4,5-trisphosphate(7-) in the nucleus. Phosphatidylinositol 3,4-bisphosphate 5-kinase, nuclear, no gene assigned.
- H2O + 1-phosphatidyl-1D-myo-inositol 3,4,5-trisphosphate(7-) → Phosphatidylinositol 4,5-bisphosphate + Phosphate in the nucleus. Phosphatidylinositol-3,4,5-trisphosphate 3-phosphatase, nuclear (EC 3.1.3.67), no gene assigned. Rhea http://identifiers.org/rhea/25020.
- H2O + Phosphatidylinositol 4,5-bisphosphate → Diglyceride + H+ + 1D myo Inositol 1 4 5 trisphosphate C6H9O15P3 in the nucleus. Phosphatidylinositol 4,5-bisphosphate phospholipase C, nucleus, no gene assigned.
- ATP C10H12N5O13P3 + Phosphatidylinositol 4,5-bisphosphate → ADP C10H12N5O10P2 + H+ + 1-phosphatidyl-1D-myo-inositol 3,4,5-trisphosphate(7-) in the nucleus. Phosphatidylinositol 4,5-bisphosphate 3-kinase, nuclear (EC 2.7.1.153), no gene assigned. Rhea http://identifiers.org/rhea/21295.
- H2O + 1-phosphatidyl-1D-myo-inositol 3,4,5-trisphosphate(7-) → 1-phosphatidyl-1D-myo-inositol 3,4-bisphosphate(5-) + Phosphate in the nucleus. Phosphatidylinositol-3,4,5-trisphosphate 5-phosphatase, nuclear (EC 3.1.3.36, 3.1.3.86), no gene assigned. Rhea http://identifiers.org/rhea/25531.
- H2O + 1-phosphatidyl-1D-myo-inositol 3,4-bisphosphate(5-) → 1-phosphatidyl-1D-myo-inositol 4-phosphate(3-) + Phosphate in the nucleus. Phosphatidylinositol-3,4-bisphosphate 3-phosphatase, nuclear (EC 3.1.3.64, 3.1.3.67), no gene assigned.
- ATP C10H12N5O13P3 + 1-phosphatidyl-1D-myo-inositol 4-phosphate(3-) → ADP C10H12N5O10P2 + H+ + 1-phosphatidyl-1D-myo-inositol 3,4-bisphosphate(5-) in the nucleus. Phosphatidylinositol 4-phosphate 3-kinase, nuclear (EC 2.7.1.154), no gene assigned. Rhea http://identifiers.org/rhea/18376.
- ATP C10H12N5O13P3 + 1-phosphatidyl-1D-myo-inositol 4-phosphate(3-) → ADP C10H12N5O10P2 + H+ + Phosphatidylinositol 4,5-bisphosphate in the nucleus. Phosphatidylinositol 4-phosphate 5-kinase, nuclear (EC 2.7.1.68), no gene assigned. Rhea http://identifiers.org/rhea/14428.
- H2O + Phosphatidylinositol 4,5-bisphosphate → 1-phosphatidyl-1D-myo-inositol 4-phosphate(3-) + Phosphate in the nucleus. Phosphatidylinositol-4,5-bisphosphate 5-phosphatase, nuclear (EC 3.1.3.36), no gene assigned. Rhea http://identifiers.org/rhea/22767.
- H2O + 1-phosphatidyl-1D-myo-inositol 4-phosphate(3-) → Diglyceride + H+ + 1D-myo-Inositol 1,4-bisphosphate in the nucleus. Phosphatidylinositol 4-phosphate phospholipase C, nucleus, no gene assigned.
- ATP C10H12N5O13P3 + 1-phosphatidyl-1D-myo-inositol(1-) → ADP C10H12N5O10P2 + H+ + 1-phosphatidyl-1D-myo-inositol 4-phosphate(3-) in the nucleus. Phosphatidylinositol 4-kinase, nuclear (EC 2.7.1.67), no gene assigned. Rhea http://identifiers.org/rhea/19880.
- ATP C10H12N5O13P3 + 1-phosphatidyl-1D-myo-inositol(1-) → ADP C10H12N5O10P2 + H+ + 1-phosphatidyl-1D-myo-inositol 5-phosphate(3-) in the nucleus. Phosphatidylinositol 5-kinase, nuclear (EC 2.7.1.150), no gene assigned. Rhea http://identifiers.org/rhea/44683.
- ATP C10H12N5O13P3 + 1-phosphatidyl-1D-myo-inositol 5-phosphate(3-) → ADP C10H12N5O10P2 + H+ + Phosphatidylinositol 4,5-bisphosphate in the nucleus. Phosphatidylinositol-5-phosphate 4-kinase, nuclear (EC 2.7.1.149), no gene assigned. Rhea http://identifiers.org/rhea/12283.
- H2O + 1-phosphatidyl-1D-myo-inositol(1-) → Diglyceride + H+ + 1D-myo-Inositol 1-phosphate in the nucleus. Phosphatidylinositol phospholipase C, nucleus, no gene assigned.
- ATP C10H12N5O13P3 + Phosphatidylinositol(16:0/16:0) → ADP C10H12N5O10P2 + H+ + 1-Phosphatidyl-1D-myo-inositol 4-phosphate(16:0/16:0) in the cytosol. Phosphatidylinositol 4-kinase (16:0/16:0), no gene assigned.
- ATP C10H12N5O13P3 + 1-Phosphatidyl-1D-myo-inositol 4-phosphate(16:0/16:0) → ADP C10H12N5O10P2 + H+ + 1-Phosphatidyl-1D-myo-inositol 4,5-bisphosphate(16:0/16:0) in the cytosol. Phosphatidylinositol-4-phosphate 5-kinase (16:0/16:0), no gene assigned.
- H2O + 1-Phosphatidyl-1D-myo-inositol 4,5-bisphosphate(16:0/16:0) → 1-Phosphatidyl-1D-myo-inositol 4-phosphate(16:0/16:0) + Phosphate in the cytosol. Phosphatidylinositol-4-phosphate 5-phosphatase (16:0/16:0), no gene assigned.
- H2O + 1-Phosphatidyl-1D-myo-inositol 4,5-bisphosphate(16:0/16:0) → 1,2-Diacyl-sn-glycerol (dihexadecanoyl, n-C16:0) + H+ + 1D myo Inositol 1 4 5 trisphosphate C6H9O15P3 in the cytosol. Phosphatidylinositol specific phospholipase C (16:0/16:0), no gene assigned.
- ATP C10H12N5O13P3 + Phosphatidylinositol(16:0/20:5(5Z,8Z,11Z,14Z,17Z)) → ADP C10H12N5O10P2 + H+ + 1-Phosphatidyl-1D-myo-inositol 4-phosphate(16:0/20:5(5Z,8Z,11Z,14Z,17Z)) in the cytosol. Phosphatidylinositol 4-kinase (16:0/20:5(5Z,8Z,11Z,14Z,17Z)), no gene assigned.
- ATP C10H12N5O13P3 + 1-Phosphatidyl-1D-myo-inositol 4-phosphate(16:0/20:5(5Z,8Z,11Z,14Z,17Z)) → ADP C10H12N5O10P2 + H+ + 1-Phosphatidyl-1D-myo-inositol 4,5-bisphosphate(16:0/20:5(5Z,8Z,11Z,14Z,17Z)) in the cytosol. Phosphatidylinositol-4-phosphate 5-kinase (16:0/20:5(5Z,8Z,11Z,14Z,17Z)), no gene assigned.
- H2O + 1-Phosphatidyl-1D-myo-inositol 4,5-bisphosphate(16:0/20:5(5Z,8Z,11Z,14Z,17Z)) → 1-Phosphatidyl-1D-myo-inositol 4-phosphate(16:0/20:5(5Z,8Z,11Z,14Z,17Z)) + Phosphate in the cytosol. Phosphatidylinositol-4-phosphate 5-phosphatase (16:0/20:5(5Z,8Z,11Z,14Z,17Z)), no gene assigned.
- H2O + 1-Phosphatidyl-1D-myo-inositol 4,5-bisphosphate(16:0/20:5(5Z,8Z,11Z,14Z,17Z)) → 1,2-Diacyl-sn-glycerol(16:0/20:5(5Z,8Z,11Z,14Z,17Z)) + H+ + 1D myo Inositol 1 4 5 trisphosphate C6H9O15P3 in the cytosol. Phosphatidylinositol specific phospholipase C (16:0/20:5(5Z,8Z,11Z,14Z,17Z)), no gene assigned.
- ATP C10H12N5O13P3 + Phosphatidylinositol(16:1(9Z)/16:0) → ADP C10H12N5O10P2 + H+ + 1-Phosphatidyl-1D-myo-inositol 4-phosphate(16:1(9Z)/16:0) in the cytosol. Phosphatidylinositol 4-kinase (16:1(9Z)/16:0), no gene assigned.
- ATP C10H12N5O13P3 + 1-Phosphatidyl-1D-myo-inositol 4-phosphate(16:1(9Z)/16:0) → ADP C10H12N5O10P2 + H+ + 1-Phosphatidyl-1D-myo-inositol 4,5-bisphosphate(16:1(9Z)/16:0) in the cytosol. Phosphatidylinositol-4-phosphate 5-kinase (16:1(9Z)/16:0), no gene assigned.
- H2O + 1-Phosphatidyl-1D-myo-inositol 4,5-bisphosphate(16:1(9Z)/16:0) → 1-Phosphatidyl-1D-myo-inositol 4-phosphate(16:1(9Z)/16:0) + Phosphate in the cytosol. Phosphatidylinositol-4-phosphate 5-phosphatase (16:1(9Z)/16:0), no gene assigned.
- H2O + 1-Phosphatidyl-1D-myo-inositol 4,5-bisphosphate(16:1(9Z)/16:0) → 1,2-Diacyl-sn-glycerol(16:1(9Z)/16:0) + H+ + 1D myo Inositol 1 4 5 trisphosphate C6H9O15P3 in the cytosol. Phosphatidylinositol specific phospholipase C (16:1(9Z)/16:0), no gene assigned.
- ATP C10H12N5O13P3 + Phosphatidylinositol(16:1(9Z)/16:1(9Z)) → ADP C10H12N5O10P2 + H+ + 1-Phosphatidyl-1D-myo-inositol 4-phosphate(16:1(9Z)/16:1(9Z)) in the cytosol. Phosphatidylinositol 4-kinase (16:1(9Z)/16:1(9Z)), no gene assigned.
- ATP C10H12N5O13P3 + 1-Phosphatidyl-1D-myo-inositol 4-phosphate(16:1(9Z)/16:1(9Z)) → ADP C10H12N5O10P2 + H+ + 1-Phosphatidyl-1D-myo-inositol 4,5-bisphosphate(16:1(9Z)/16:1(9Z)) in the cytosol. Phosphatidylinositol-4-phosphate 5-kinase (16:1(9Z)/16:1(9Z)), no gene assigned.
- H2O + 1-Phosphatidyl-1D-myo-inositol 4,5-bisphosphate(16:1(9Z)/16:1(9Z)) → 1-Phosphatidyl-1D-myo-inositol 4-phosphate(16:1(9Z)/16:1(9Z)) + Phosphate in the cytosol. Phosphatidylinositol-4-phosphate 5-phosphatase (16:1(9Z)/16:1(9Z)), no gene assigned.
- H2O + 1-Phosphatidyl-1D-myo-inositol 4,5-bisphosphate(16:1(9Z)/16:1(9Z)) → 1,2-Diacyl-sn-glycerol (dihexadec-9-enoyl, n-C16:1) + H+ + 1D myo Inositol 1 4 5 trisphosphate C6H9O15P3 in the cytosol. Phosphatidylinositol specific phospholipase C (16:1(9Z)/16:1(9Z)), no gene assigned.
- ATP C10H12N5O13P3 + Phosphatidylinositol(16:1(9Z)/20:5(5Z,8Z,11Z,14Z,17Z)) → ADP C10H12N5O10P2 + H+ + 1-Phosphatidyl-1D-myo-inositol 4-phosphate(16:1(9Z)/20:5(5Z,8Z,11Z,14Z,17Z)) in the cytosol. Phosphatidylinositol 4-kinase (16:1(9Z)/20:5(5Z,8Z,11Z,14Z,17Z)), no gene assigned.
- ATP C10H12N5O13P3 + 1-Phosphatidyl-1D-myo-inositol 4-phosphate(16:1(9Z)/20:5(5Z,8Z,11Z,14Z,17Z)) → ADP C10H12N5O10P2 + H+ + 1-Phosphatidyl-1D-myo-inositol 4,5-bisphosphate(16:1(9Z)/20:5(5Z,8Z,11Z,14Z,17Z)) in the cytosol. Phosphatidylinositol-4-phosphate 5-kinase (16:1(9Z)/20:5(5Z,8Z,11Z,14Z,17Z)), no gene assigned.
- H2O + 1-Phosphatidyl-1D-myo-inositol 4,5-bisphosphate(16:1(9Z)/20:5(5Z,8Z,11Z,14Z,17Z)) → 1,2-Diacyl-sn-glycerol(16:1(9Z)/20:5(5Z,8Z,11Z,14Z,17Z)) + H+ + 1D myo Inositol 1 4 5 trisphosphate C6H9O15P3 in the cytosol. Phosphatidylinositol specific phospholipase C (16:1(9Z)/20:5(5Z,8Z,11Z,14Z,17Z)), no gene assigned.
- H2O + 1-Phosphatidyl-1D-myo-inositol 4,5-bisphosphate(16:1(9Z)/20:5(5Z,8Z,11Z,14Z,17Z)) → 1-Phosphatidyl-1D-myo-inositol 4-phosphate(16:1(9Z)/20:5(5Z,8Z,11Z,14Z,17Z)) + Phosphate in the cytosol. Phosphatidylinositol-4-phosphate 5-phosphatase (16:1(9Z)/20:5(5Z,8Z,11Z,14Z,17Z)), no gene assigned.
- ATP C10H12N5O13P3 + Phosphatidylinositol(20:5(5Z,8Z,11Z,14Z,17Z)/16:0) → ADP C10H12N5O10P2 + H+ + 1-Phosphatidyl-1D-myo-inositol 4-phosphate(20:5(5Z,8Z,11Z,14Z,17Z)/16:0) in the cytosol. Phosphatidylinositol 4-kinase (20:5(5Z,8Z,11Z,14Z,17Z)/16:0), no gene assigned.
- ATP C10H12N5O13P3 + 1-Phosphatidyl-1D-myo-inositol 4-phosphate(20:5(5Z,8Z,11Z,14Z,17Z)/16:0) → ADP C10H12N5O10P2 + H+ + 1-Phosphatidyl-1D-myo-inositol 4,5-bisphosphate(20:5(5Z,8Z,11Z,14Z,17Z)/16:0) in the cytosol. Phosphatidylinositol-4-phosphate 5-kinase (20:5(5Z,8Z,11Z,14Z,17Z)/16:0), no gene assigned.
- H2O + 1-Phosphatidyl-1D-myo-inositol 4,5-bisphosphate(20:5(5Z,8Z,11Z,14Z,17Z)/16:0) → 1,2-Diacyl-sn-glycerol(20:5(5Z,8Z,11Z,14Z,17Z)/16:0) + H+ + 1D myo Inositol 1 4 5 trisphosphate C6H9O15P3 in the cytosol. Phosphatidylinositol specific phospholipase C (20:5(5Z,8Z,11Z,14Z,17Z)/16:0), no gene assigned.
- H2O + 1-Phosphatidyl-1D-myo-inositol 4,5-bisphosphate(20:5(5Z,8Z,11Z,14Z,17Z)/16:0) → 1-Phosphatidyl-1D-myo-inositol 4-phosphate(20:5(5Z,8Z,11Z,14Z,17Z)/16:0) + Phosphate in the cytosol. Phosphatidylinositol-4-phosphate 5-phosphatase (20:5(5Z,8Z,11Z,14Z,17Z)/16:0), no gene assigned.
- ATP C10H12N5O13P3 + Phosphatidylinositol(20:5(5Z,8Z,11Z,14Z,17Z)/20:5(5Z,8Z,11Z,14Z,17Z)) → ADP C10H12N5O10P2 + H+ + 1-Phosphatidyl-1D-myo-inositol 4-phosphate(20:5(5Z,8Z,11Z,14Z,17Z)/20:5(5Z,8Z,11Z,14Z,17Z)) in the cytosol. Phosphatidylinositol 4-kinase (20:5(5Z,8Z,11Z,14Z,17Z)/20:5(5Z,8Z,11Z,14Z,17Z)), no gene assigned.
- ATP C10H12N5O13P3 + 1-Phosphatidyl-1D-myo-inositol 4-phosphate(20:5(5Z,8Z,11Z,14Z,17Z)/20:5(5Z,8Z,11Z,14Z,17Z)) → ADP C10H12N5O10P2 + H+ + 1-Phosphatidyl-1D-myo-inositol 4,5-bisphosphate(20:5(5Z,8Z,11Z,14Z,17Z)/20:5(5Z,8Z,11Z,14Z,17Z)) in the cytosol. Phosphatidylinositol-4-phosphate 5-kinase (20:5(5Z,8Z,11Z,14Z,17Z)/20:5(5Z,8Z,11Z,14Z,17Z)), no gene assigned.
- H2O + 1-Phosphatidyl-1D-myo-inositol 4,5-bisphosphate(20:5(5Z,8Z,11Z,14Z,17Z)/20:5(5Z,8Z,11Z,14Z,17Z)) → 1-Phosphatidyl-1D-myo-inositol 4-phosphate(20:5(5Z,8Z,11Z,14Z,17Z)/20:5(5Z,8Z,11Z,14Z,17Z)) + Phosphate in the cytosol. Phosphatidylinositol-4-phosphate 5-phosphatase (20:5(5Z,8Z,11Z,14Z,17Z)/20:5(5Z,8Z,11Z,14Z,17Z)), no gene assigned.
- H2O + 1-Phosphatidyl-1D-myo-inositol 4,5-bisphosphate(20:5(5Z,8Z,11Z,14Z,17Z)/20:5(5Z,8Z,11Z,14Z,17Z)) → 1,2-Diacyl-sn-glycerol(20:5(5Z,8Z,11Z,14Z,17Z)/20:5(5Z,8Z,11Z,14Z,17Z)) + H+ + 1D myo Inositol 1 4 5 trisphosphate C6H9O15P3 in the cytosol. Phosphatidylinositol specific phospholipase C (20:5(5Z,8Z,11Z,14Z,17Z)/20:5(5Z,8Z,11Z,14Z,17Z)), no gene assigned.
- ATP C10H12N5O13P3 + Phosphatidylinositol(16:1(9Z)/18:2(9Z,12Z)) → ADP C10H12N5O10P2 + H+ + 1-Phosphatidyl-1D-myo-inositol 4-phosphate(16:1(9Z)/18:2(9Z,12Z)) in the cytosol. Phosphatidylinositol 4-kinase (16:1(9Z)/18:2(9Z,12Z)), no gene assigned.
- ATP C10H12N5O13P3 + 1-Phosphatidyl-1D-myo-inositol 4-phosphate(16:1(9Z)/18:2(9Z,12Z)) → ADP C10H12N5O10P2 + H+ + 1-Phosphatidyl-1D-myo-inositol 4,5-bisphosphate(16:1(9Z)/18:2(9Z,12Z)) in the cytosol. Phosphatidylinositol-4-phosphate 5-kinase (16:1(9Z)/18:2(9Z,12Z)), no gene assigned.
- H2O + 1-Phosphatidyl-1D-myo-inositol 4,5-bisphosphate(16:1(9Z)/18:2(9Z,12Z)) → 1-Phosphatidyl-1D-myo-inositol 4-phosphate(16:1(9Z)/18:2(9Z,12Z)) + Phosphate in the cytosol. Phosphatidylinositol-4-phosphate 5-phosphatase (16:1(9Z)/18:2(9Z,12Z)), no gene assigned.
- H2O + 1-Phosphatidyl-1D-myo-inositol 4,5-bisphosphate(16:1(9Z)/18:2(9Z,12Z)) → 1,2-Diacyl-sn-glycerol(16:1(9Z)/18:2(9Z,12Z)) + H+ + 1D myo Inositol 1 4 5 trisphosphate C6H9O15P3 in the cytosol. Phosphatidylinositol specific phospholipase C (16:1(9Z)/18:2(9Z,12Z)), no gene assigned.
- ATP C10H12N5O13P3 + Phosphatidylinositol(18:2(9Z,12Z)/16:0) → ADP C10H12N5O10P2 + H+ + 1-Phosphatidyl-1D-myo-inositol 4-phosphate(18:2(9Z,12Z)/16:0) in the cytosol. Phosphatidylinositol 4-kinase (18:2(9Z,12Z)/16:0), no gene assigned.
- ATP C10H12N5O13P3 + 1-Phosphatidyl-1D-myo-inositol 4-phosphate(18:2(9Z,12Z)/16:0) → ADP C10H12N5O10P2 + H+ + 1-Phosphatidyl-1D-myo-inositol 4,5-bisphosphate(18:2(9Z,12Z)/16:0) in the cytosol. Phosphatidylinositol-4-phosphate 5-kinase (18:2(9Z,12Z)/16:0), no gene assigned.
- H2O + 1-Phosphatidyl-1D-myo-inositol 4,5-bisphosphate(18:2(9Z,12Z)/16:0) → 1-Phosphatidyl-1D-myo-inositol 4-phosphate(18:2(9Z,12Z)/16:0) + Phosphate in the cytosol. Phosphatidylinositol-4-phosphate 5-phosphatase (18:2(9Z,12Z)/16:0), no gene assigned.
- H2O + 1-Phosphatidyl-1D-myo-inositol 4,5-bisphosphate(18:2(9Z,12Z)/16:0) → 1,2-Diacyl-sn-glycerol(18:2(9Z,12Z)/16:0) + H+ + 1D myo Inositol 1 4 5 trisphosphate C6H9O15P3 in the cytosol. Phosphatidylinositol specific phospholipase C (18:2(9Z,12Z)/16:0), no gene assigned.
- ATP C10H12N5O13P3 + Phosphatidylinositol(18:2(9Z,12Z)/20:5(5Z,8Z,11Z,14Z,17Z)) → ADP C10H12N5O10P2 + H+ + 1-Phosphatidyl-1D-myo-inositol 4-phosphate(18:2(9Z,12Z)/20:5(5Z,8Z,11Z,14Z,17Z)) in the cytosol. Phosphatidylinositol 4-kinase (18:2(9Z,12Z)/20:5(5Z,8Z,11Z,14Z,17Z)), no gene assigned.
- ATP C10H12N5O13P3 + 1-Phosphatidyl-1D-myo-inositol 4-phosphate(18:2(9Z,12Z)/20:5(5Z,8Z,11Z,14Z,17Z)) → ADP C10H12N5O10P2 + H+ + 1-Phosphatidyl-1D-myo-inositol 4,5-bisphosphate(18:2(9Z,12Z)/20:5(5Z,8Z,11Z,14Z,17Z)) in the cytosol. Phosphatidylinositol-4-phosphate 5-kinase (18:2(9Z,12Z)/20:5(5Z,8Z,11Z,14Z,17Z)), no gene assigned.
- H2O + 1-Phosphatidyl-1D-myo-inositol 4,5-bisphosphate(18:2(9Z,12Z)/20:5(5Z,8Z,11Z,14Z,17Z)) → 1-Phosphatidyl-1D-myo-inositol 4-phosphate(18:2(9Z,12Z)/20:5(5Z,8Z,11Z,14Z,17Z)) + Phosphate in the cytosol. Phosphatidylinositol-4-phosphate 5-phosphatase (18:2(9Z,12Z)/20:5(5Z,8Z,11Z,14Z,17Z)), no gene assigned.
- H2O + 1-Phosphatidyl-1D-myo-inositol 4,5-bisphosphate(18:2(9Z,12Z)/20:5(5Z,8Z,11Z,14Z,17Z)) → 1,2-Diacyl-sn-glycerol(18:2(9Z,12Z)/20:5(5Z,8Z,11Z,14Z,17Z)) + H+ + 1D myo Inositol 1 4 5 trisphosphate C6H9O15P3 in the cytosol. Phosphatidylinositol specific phospholipase C (18:2(9Z,12Z)/20:5(5Z,8Z,11Z,14Z,17Z)), no gene assigned.
- ATP C10H12N5O13P3 + 1-Phosphatidyl-1D-myo-inositol 4-phosphate(16:0/16:1(9Z)) → ADP C10H12N5O10P2 + H+ + 1-Phosphatidyl-1D-myo-inositol 4,5-bisphosphate(16:0/16:1(9Z)) in the cytosol. Phosphatidylinositol-4-phosphate 5-kinase (16:0/16:1(9Z)), no gene assigned.
- H2O + 1-Phosphatidyl-1D-myo-inositol 4,5-bisphosphate(16:0/16:1(9Z)) → 1-Phosphatidyl-1D-myo-inositol 4-phosphate(16:0/16:1(9Z)) + Phosphate in the cytosol. Phosphatidylinositol-4-phosphate 5-phosphatase (16:0/16:1(9Z)), no gene assigned.
- H2O + 1-Phosphatidyl-1D-myo-inositol 4,5-bisphosphate(16:0/16:1(9Z)) → 1,2-Diacyl-sn-glycerol(16:0/16:1(9Z)) + H+ + 1D myo Inositol 1 4 5 trisphosphate C6H9O15P3 in the cytosol. Phosphatidylinositol specific phospholipase C (16:0/16:1(9Z)), no gene assigned.
- ATP C10H12N5O13P3 + 1-Phosphatidyl-1D-myo-inositol 4-phosphate(18:2(9Z,12Z)/18:2(9Z,12Z)) → ADP C10H12N5O10P2 + H+ + 1-Phosphatidyl-1D-myo-inositol 4,5-bisphosphate(18:2(9Z,12Z)/18:2(9Z,12Z)) in the cytosol. Phosphatidylinositol-4-phosphate 5-kinase (18:2(9Z,12Z)/18:2(9Z,12Z)), no gene assigned.
- H2O + 1-Phosphatidyl-1D-myo-inositol 4,5-bisphosphate(18:2(9Z,12Z)/18:2(9Z,12Z)) → 1-Phosphatidyl-1D-myo-inositol 4-phosphate(18:2(9Z,12Z)/18:2(9Z,12Z)) + Phosphate in the cytosol. Phosphatidylinositol-4-phosphate 5-phosphatase (18:2(9Z,12Z)/18:2(9Z,12Z)), no gene assigned.
- H2O + 1-Phosphatidyl-1D-myo-inositol 4,5-bisphosphate(18:2(9Z,12Z)/18:2(9Z,12Z)) → 1,2-Diacyl-sn-glycerol (dioctadec-9-12-dienoyl, n-C18 2) + H+ + 1D myo Inositol 1 4 5 trisphosphate C6H9O15P3 in the cytosol. Phosphatidylinositol specific phospholipase C (18:2(9Z,12Z)/18:2(9Z,12Z)), no gene assigned.
- H2O + 1-Phosphatidyl-1D-myo-inositol 4,5-bisphosphate(20:5(5Z,8Z,11Z,14Z,17Z)/16:1(9Z)) → 1-Phosphatidyl-1D-myo-inositol 4-phosphate(20:5(5Z,8Z,11Z,14Z,17Z)/16:1(9Z)) + Phosphate in the cytosol. Phosphatidylinositol-4-phosphate 5-phosphatase (20:5(5Z,8Z,11Z,14Z,17Z)/16:1(9Z)), no gene assigned.
- ATP C10H12N5O13P3 + 1-Phosphatidyl-1D-myo-inositol 4-phosphate(20:5(5Z,8Z,11Z,14Z,17Z)/16:1(9Z)) → ADP C10H12N5O10P2 + H+ + 1-Phosphatidyl-1D-myo-inositol 4,5-bisphosphate(20:5(5Z,8Z,11Z,14Z,17Z)/16:1(9Z)) in the cytosol. Phosphatidylinositol-4-phosphate 5-kinase (20:5(5Z,8Z,11Z,14Z,17Z)/16:1(9Z)), no gene assigned.
- H2O + 1-Phosphatidyl-1D-myo-inositol 4,5-bisphosphate(20:5(5Z,8Z,11Z,14Z,17Z)/16:1(9Z)) → 1,2-Diacyl-sn-glycerol(20:5(5Z,8Z,11Z,14Z,17Z)/16:1(9Z)) + H+ + 1D myo Inositol 1 4 5 trisphosphate C6H9O15P3 in the cytosol. Phosphatidylinositol specific phospholipase C (20:5(5Z,8Z,11Z,14Z,17Z)/16:1(9Z)), no gene assigned.
- H2O + 1-Phosphatidyl-1D-myo-inositol 4,5-bisphosphate(18:2(9Z,12Z)/16:1(9Z)) → 1-Phosphatidyl-1D-myo-inositol 4-phosphate(18:2(9Z,12Z)/16:1(9Z)) + Phosphate in the cytosol. Phosphatidylinositol-4-phosphate 5-phosphatase (18:2(9Z,12Z)/16:1(9Z)), no gene assigned.
- ATP C10H12N5O13P3 + 1-Phosphatidyl-1D-myo-inositol 4-phosphate(18:2(9Z,12Z)/16:1(9Z)) → ADP C10H12N5O10P2 + H+ + 1-Phosphatidyl-1D-myo-inositol 4,5-bisphosphate(18:2(9Z,12Z)/16:1(9Z)) in the cytosol. Phosphatidylinositol-4-phosphate 5-kinase (18:2(9Z,12Z)/16:1(9Z)), no gene assigned.
- H2O + 1-Phosphatidyl-1D-myo-inositol 4,5-bisphosphate(18:2(9Z,12Z)/16:1(9Z)) → 1,2-Diacyl-sn-glycerol(18:2(9Z,12Z)/16:1(9Z)) + H+ + 1D myo Inositol 1 4 5 trisphosphate C6H9O15P3 in the cytosol. Phosphatidylinositol specific phospholipase C (18:2(9Z,12Z)/16:1(9Z)), no gene assigned.
- H2O + 1-Phosphatidyl-1D-myo-inositol 4,5-bisphosphate(20:5(5Z,8Z,11Z,14Z,17Z)/18:2(9Z,12Z)) → 1-Phosphatidyl-1D-myo-inositol 4-phosphate(20:5(5Z,8Z,11Z,14Z,17Z)/18:2(9Z,12Z)) + Phosphate in the cytosol. Phosphatidylinositol-4-phosphate 5-phosphatase (20:5(5Z,8Z,11Z,14Z,17Z)/18:2(9Z,12Z)), no gene assigned.
- ATP C10H12N5O13P3 + 1-Phosphatidyl-1D-myo-inositol 4-phosphate(20:5(5Z,8Z,11Z,14Z,17Z)/18:2(9Z,12Z)) → ADP C10H12N5O10P2 + H+ + 1-Phosphatidyl-1D-myo-inositol 4,5-bisphosphate(20:5(5Z,8Z,11Z,14Z,17Z)/18:2(9Z,12Z)) in the cytosol. Phosphatidylinositol-4-phosphate 5-kinase (20:5(5Z,8Z,11Z,14Z,17Z)/18:2(9Z,12Z)), no gene assigned.
- H2O + 1-Phosphatidyl-1D-myo-inositol 4,5-bisphosphate(20:5(5Z,8Z,11Z,14Z,17Z)/18:2(9Z,12Z)) → 1,2-Diacyl-sn-glycerol(20:5(5Z,8Z,11Z,14Z,17Z)/18:2(9Z,12Z)) + H+ + 1D myo Inositol 1 4 5 trisphosphate C6H9O15P3 in the cytosol. Phosphatidylinositol specific phospholipase C (20:5(5Z,8Z,11Z,14Z,17Z)/18:2(9Z,12Z)), no gene assigned.
- ATP C10H12N5O13P3 + Phosphatidylinositol(16:1(9Z)/16:0) → ADP C10H12N5O10P2 + H+ + 1-Phosphatidyl-1D-myo-inositol 3-phosphate(16:1(9Z)/16:0) in the cytosol. Phosphatidylinositol 3-kinase (16:1(9Z)/16:0), no gene assigned.
- H2O + 1-Phosphatidyl-1D-myo-inositol 3-phosphate(16:1(9Z)/16:0) → Phosphatidylinositol(16:1(9Z)/16:0) + Phosphate in the cytosol. Phosphatidylinositol 3-phosphatase (16:1(9Z)/16:0), no gene assigned.
- ATP C10H12N5O13P3 + Phosphatidylinositol(16:1(9Z)/16:1(9Z)) → ADP C10H12N5O10P2 + H+ + 1-Phosphatidyl-1D-myo-inositol 3-phosphate(16:1(9Z)/16:1(9Z)) in the cytosol. Phosphatidylinositol 3-kinase (16:1(9Z)/16:1(9Z)), no gene assigned.
- H2O + 1-Phosphatidyl-1D-myo-inositol 3-phosphate(16:1(9Z)/16:1(9Z)) → Phosphatidylinositol(16:1(9Z)/16:1(9Z)) + Phosphate in the cytosol. Phosphatidylinositol 3-phosphatase (16:1(9Z)/16:1(9Z)), no gene assigned.
- ATP C10H12N5O13P3 + Phosphatidylinositol(16:1(9Z)/20:5(5Z,8Z,11Z,14Z,17Z)) → ADP C10H12N5O10P2 + H+ + 1-Phosphatidyl-1D-myo-inositol 3-phosphate(16:1(9Z)/20:5(5Z,8Z,11Z,14Z,17Z)) in the cytosol. Phosphatidylinositol 3-kinase (16:1(9Z)/20:5(5Z,8Z,11Z,14Z,17Z)), no gene assigned.
- H2O + 1-Phosphatidyl-1D-myo-inositol 3-phosphate(16:1(9Z)/20:5(5Z,8Z,11Z,14Z,17Z)) → Phosphatidylinositol(16:1(9Z)/20:5(5Z,8Z,11Z,14Z,17Z)) + Phosphate in the cytosol. Phosphatidylinositol 3-phosphatase (16:1(9Z)/20:5(5Z,8Z,11Z,14Z,17Z)), no gene assigned.
- ATP C10H12N5O13P3 + Phosphatidylinositol(16:0/18:2(9Z,12Z)) → ADP C10H12N5O10P2 + H+ + 1-Phosphatidyl-1D-myo-inositol 3-phosphate(16:0/18:2(9Z,12Z)) in the cytosol. Phosphatidylinositol 3-kinase (16:0/18:2(9Z,12Z)), no gene assigned.
- H2O + 1-Phosphatidyl-1D-myo-inositol 3-phosphate(16:0/18:2(9Z,12Z)) → Phosphatidylinositol(16:0/18:2(9Z,12Z)) + Phosphate in the cytosol. Phosphatidylinositol 3-phosphatase (16:0/18:2(9Z,12Z)), no gene assigned.
- ATP C10H12N5O13P3 + Phosphatidylinositol(16:0/18:2(9Z,12Z)) → ADP C10H12N5O10P2 + H+ + 1-Phosphatidyl-1D-myo-inositol 4-phosphate(16:0/18:2(9Z,12Z)) in the cytosol. Phosphatidylinositol 4-kinase (16:0/18:2(9Z,12Z)), no gene assigned.
- ATP C10H12N5O13P3 + 1-Phosphatidyl-1D-myo-inositol 4-phosphate(16:0/18:2(9Z,12Z)) → ADP C10H12N5O10P2 + H+ + 1-Phosphatidyl-1D-myo-inositol 4,5-bisphosphate(16:0/18:2(9Z,12Z)) in the cytosol. Phosphatidylinositol-4-phosphate 5-kinase (16:0/18:2(9Z,12Z)), no gene assigned.
- H2O + 1-Phosphatidyl-1D-myo-inositol 4,5-bisphosphate(16:0/18:2(9Z,12Z)) → 1,2-Diacyl-sn-glycerol(16:0/18:2(9Z,12Z)) + H+ + 1D myo Inositol 1 4 5 trisphosphate C6H9O15P3 in the cytosol. Phosphatidylinositol specific phospholipase C (16:0/18:2(9Z,12Z)), no gene assigned.
- H2O + 1-Phosphatidyl-1D-myo-inositol 4,5-bisphosphate(16:0/18:2(9Z,12Z)) → 1-Phosphatidyl-1D-myo-inositol 4-phosphate(16:0/18:2(9Z,12Z)) + Phosphate in the cytosol. Phosphatidylinositol-4-phosphate 5-phosphatase (16:0/18:2(9Z,12Z)), no gene assigned.
- H2O + 1-Phosphatidyl-1D-myo-inositol 3-phosphate(16:0/16:0) → Phosphatidylinositol(16:0/16:0) + Phosphate in the cytosol. Phosphatidylinositol 3-phosphatase (16:0/16:0), no gene assigned.
- ATP C10H12N5O13P3 + Phosphatidylinositol(16:0/16:0) → ADP C10H12N5O10P2 + H+ + 1-Phosphatidyl-1D-myo-inositol 3-phosphate(16:0/16:0) in the cytosol. Phosphatidylinositol 3-kinase (16:0/16:0), no gene assigned.
- H2O + 1-Phosphatidyl-1D-myo-inositol 3-phosphate(16:0/20:5(5Z,8Z,11Z,14Z,17Z)) → Phosphatidylinositol(16:0/20:5(5Z,8Z,11Z,14Z,17Z)) + Phosphate in the cytosol. Phosphatidylinositol 3-phosphatase (16:0/20:5(5Z,8Z,11Z,14Z,17Z)), no gene assigned.
- ATP C10H12N5O13P3 + Phosphatidylinositol(16:0/20:5(5Z,8Z,11Z,14Z,17Z)) → ADP C10H12N5O10P2 + H+ + 1-Phosphatidyl-1D-myo-inositol 3-phosphate(16:0/20:5(5Z,8Z,11Z,14Z,17Z)) in the cytosol. Phosphatidylinositol 3-kinase (16:0/20:5(5Z,8Z,11Z,14Z,17Z)), no gene assigned.
- H2O + 1-Phosphatidyl-1D-myo-inositol 3-phosphate(20:5(5Z,8Z,11Z,14Z,17Z)/16:0) → Phosphatidylinositol(20:5(5Z,8Z,11Z,14Z,17Z)/16:0) + Phosphate in the cytosol. Phosphatidylinositol 3-phosphatase (20:5(5Z,8Z,11Z,14Z,17Z)/16:0), no gene assigned.
- ATP C10H12N5O13P3 + Phosphatidylinositol(20:5(5Z,8Z,11Z,14Z,17Z)/16:0) → ADP C10H12N5O10P2 + H+ + 1-Phosphatidyl-1D-myo-inositol 3-phosphate(20:5(5Z,8Z,11Z,14Z,17Z)/16:0) in the cytosol. Phosphatidylinositol 3-kinase (20:5(5Z,8Z,11Z,14Z,17Z)/16:0), no gene assigned.
- H2O + 1-Phosphatidyl-1D-myo-inositol 3-phosphate(18:2(9Z,12Z)/16:0) → Phosphatidylinositol(18:2(9Z,12Z)/16:0) + Phosphate in the cytosol. Phosphatidylinositol 3-phosphatase (18:2(9Z,12Z)/16:0), no gene assigned.
- ATP C10H12N5O13P3 + Phosphatidylinositol(18:2(9Z,12Z)/16:0) → ADP C10H12N5O10P2 + H+ + 1-Phosphatidyl-1D-myo-inositol 3-phosphate(18:2(9Z,12Z)/16:0) in the cytosol. Phosphatidylinositol 3-kinase (18:2(9Z,12Z)/16:0), no gene assigned.
- H2O + 1-Phosphatidyl-1D-myo-inositol 3-phosphate(18:2(9Z,12Z)/16:1(9Z)) → Phosphatidylinositol(18:2(9Z,12Z)/16:1(9Z)) + Phosphate in the cytosol. Phosphatidylinositol 3-phosphatase (18:2(9Z,12Z)/16:1(9Z)), no gene assigned.
- ATP C10H12N5O13P3 + Phosphatidylinositol(18:2(9Z,12Z)/16:1(9Z)) → ADP C10H12N5O10P2 + H+ + 1-Phosphatidyl-1D-myo-inositol 4-phosphate(18:2(9Z,12Z)/16:1(9Z)) in the cytosol. Phosphatidylinositol 4-kinase (18:2(9Z,12Z)/16:1(9Z)), no gene assigned.
- ATP C10H12N5O13P3 + Phosphatidylinositol(18:2(9Z,12Z)/16:1(9Z)) → ADP C10H12N5O10P2 + H+ + 1-Phosphatidyl-1D-myo-inositol 3-phosphate(18:2(9Z,12Z)/16:1(9Z)) in the cytosol. Phosphatidylinositol 3-kinase (18:2(9Z,12Z)/16:1(9Z)), no gene assigned.
- H2O + 1-Phosphatidyl-1D-myo-inositol 3-phosphate(18:2(9Z,12Z)/20:5(5Z,8Z,11Z,14Z,17Z)) → Phosphatidylinositol(18:2(9Z,12Z)/20:5(5Z,8Z,11Z,14Z,17Z)) + Phosphate in the cytosol. Phosphatidylinositol 3-phosphatase (18:2(9Z,12Z)/20:5(5Z,8Z,11Z,14Z,17Z)), no gene assigned.
- ATP C10H12N5O13P3 + Phosphatidylinositol(18:2(9Z,12Z)/20:5(5Z,8Z,11Z,14Z,17Z)) → ADP C10H12N5O10P2 + H+ + 1-Phosphatidyl-1D-myo-inositol 3-phosphate(18:2(9Z,12Z)/20:5(5Z,8Z,11Z,14Z,17Z)) in the cytosol. Phosphatidylinositol 3-kinase (18:2(9Z,12Z)/20:5(5Z,8Z,11Z,14Z,17Z)), no gene assigned.
- H2O + 1-Phosphatidyl-1D-myo-inositol 3-phosphate(20:5(5Z,8Z,11Z,14Z,17Z)/18:2(9Z,12Z)) → Phosphatidylinositol(20:5(5Z,8Z,11Z,14Z,17Z)/18:2(9Z,12Z)) + Phosphate in the cytosol. Phosphatidylinositol 3-phosphatase (20:5(5Z,8Z,11Z,14Z,17Z)/18:2(9Z,12Z)), no gene assigned.
- ATP C10H12N5O13P3 + Phosphatidylinositol(20:5(5Z,8Z,11Z,14Z,17Z)/18:2(9Z,12Z)) → ADP C10H12N5O10P2 + H+ + 1-Phosphatidyl-1D-myo-inositol 4-phosphate(20:5(5Z,8Z,11Z,14Z,17Z)/18:2(9Z,12Z)) in the cytosol. Phosphatidylinositol 4-kinase (20:5(5Z,8Z,11Z,14Z,17Z)/18:2(9Z,12Z)), no gene assigned.
- ATP C10H12N5O13P3 + Phosphatidylinositol(20:5(5Z,8Z,11Z,14Z,17Z)/18:2(9Z,12Z)) → ADP C10H12N5O10P2 + H+ + 1-Phosphatidyl-1D-myo-inositol 3-phosphate(20:5(5Z,8Z,11Z,14Z,17Z)/18:2(9Z,12Z)) in the cytosol. Phosphatidylinositol 3-kinase (20:5(5Z,8Z,11Z,14Z,17Z)/18:2(9Z,12Z)), no gene assigned.
- H2O + 1-Phosphatidyl-1D-myo-inositol 5-phosphate (Homo sapiens) → Phosphatidylinositol (homo sapiens) + Phosphate in the Golgi apparatus. Phosphatidylinositol-3, 4, 5-Trisphosphate 3-Phosphatase, no gene assigned.
- ATP C10H12N5O13P3 + Phosphatidylinositol (homo sapiens) → ADP C10H12N5O10P2 + H+ + 1-Phosphatidyl-1D-myo-inositol 5-phosphate (Homo sapiens) in the Golgi apparatus. 1-Phosphatidylinositol-4-Phosphate 5-Kinase, no gene assigned.
- ATP C10H12N5O13P3 + Phosphatidylinositol(16:0/16:1(9Z)) → ADP C10H12N5O10P2 + H+ + 1-Phosphatidyl-1D-myo-inositol 4-phosphate(16:0/16:1(9Z)) in the cytosol. Phosphatidylinositol 4-kinase (16:0/16:1(9Z)), no gene assigned.
- ATP C10H12N5O13P3 + Phosphatidylinositol(20:5(5Z,8Z,11Z,14Z,17Z)/16:1(9Z)) → ADP C10H12N5O10P2 + H+ + 1-Phosphatidyl-1D-myo-inositol 4-phosphate(20:5(5Z,8Z,11Z,14Z,17Z)/16:1(9Z)) in the cytosol. Phosphatidylinositol 4-kinase (20:5(5Z,8Z,11Z,14Z,17Z)/16:1(9Z)), no gene assigned.
- ATP C10H12N5O13P3 + Phosphatidylinositol(18:2(9Z,12Z)/18:2(9Z,12Z)) → ADP C10H12N5O10P2 + H+ + 1-Phosphatidyl-1D-myo-inositol 4-phosphate(18:2(9Z,12Z)/18:2(9Z,12Z)) in the cytosol. Phosphatidylinositol 4-kinase (18:2(9Z,12Z)/18:2(9Z,12Z)), no gene assigned.
- ATP C10H12N5O13P3 + Phosphatidylinositol(16:0/16:1(9Z)) → ADP C10H12N5O10P2 + H+ + 1-Phosphatidyl-1D-myo-inositol 3-phosphate(16:0/16:1(9Z)) in the cytosol. Phosphatidylinositol 3-kinase (16:0/16:1(9Z)), no gene assigned.
- H2O + 1-Phosphatidyl-1D-myo-inositol 3-phosphate(16:0/16:1(9Z)) → Phosphatidylinositol(16:0/16:1(9Z)) + Phosphate in the cytosol. Phosphatidylinositol 3-phosphatase (16:0/16:1(9Z)), no gene assigned.
- ATP C10H12N5O13P3 + Phosphatidylinositol(20:5(5Z,8Z,11Z,14Z,17Z)/16:1(9Z)) → ADP C10H12N5O10P2 + H+ + 1-Phosphatidyl-1D-myo-inositol 3-phosphate(20:5(5Z,8Z,11Z,14Z,17Z)/16:1(9Z)) in the cytosol. Phosphatidylinositol 3-kinase (20:5(5Z,8Z,11Z,14Z,17Z)/16:1(9Z)), no gene assigned.
- H2O + 1-Phosphatidyl-1D-myo-inositol 3-phosphate(20:5(5Z,8Z,11Z,14Z,17Z)/16:1(9Z)) → Phosphatidylinositol(20:5(5Z,8Z,11Z,14Z,17Z)/16:1(9Z)) + Phosphate in the cytosol. Phosphatidylinositol 3-phosphatase (20:5(5Z,8Z,11Z,14Z,17Z)/16:1(9Z)), no gene assigned.
- ATP C10H12N5O13P3 + Phosphatidylinositol(20:5(5Z,8Z,11Z,14Z,17Z)/20:5(5Z,8Z,11Z,14Z,17Z)) → ADP C10H12N5O10P2 + H+ + 1-Phosphatidyl-1D-myo-inositol 3-phosphate(20:5(5Z,8Z,11Z,14Z,17Z)/20:5(5Z,8Z,11Z,14Z,17Z)) in the cytosol. Phosphatidylinositol 3-kinase (20:5(5Z,8Z,11Z,14Z,17Z)/20:5(5Z,8Z,11Z,14Z,17Z)), no gene assigned.
- H2O + 1-Phosphatidyl-1D-myo-inositol 3-phosphate(20:5(5Z,8Z,11Z,14Z,17Z)/20:5(5Z,8Z,11Z,14Z,17Z)) → Phosphatidylinositol(20:5(5Z,8Z,11Z,14Z,17Z)/20:5(5Z,8Z,11Z,14Z,17Z)) + Phosphate in the cytosol. Phosphatidylinositol 3-phosphatase (20:5(5Z,8Z,11Z,14Z,17Z)/20:5(5Z,8Z,11Z,14Z,17Z)), no gene assigned.
- ATP C10H12N5O13P3 + Phosphatidylinositol(16:1(9Z)/18:2(9Z,12Z)) → ADP C10H12N5O10P2 + H+ + 1-Phosphatidyl-1D-myo-inositol 3-phosphate(16:1(9Z)/18:2(9Z,12Z)) in the cytosol. Phosphatidylinositol 3-kinase (16:1(9Z)/18:2(9Z,12Z)), no gene assigned.
- H2O + 1-Phosphatidyl-1D-myo-inositol 3-phosphate(16:1(9Z)/18:2(9Z,12Z)) → Phosphatidylinositol(16:1(9Z)/18:2(9Z,12Z)) + Phosphate in the cytosol. Phosphatidylinositol 3-phosphatase (16:1(9Z)/18:2(9Z,12Z)), no gene assigned.
- ATP C10H12N5O13P3 + Phosphatidylinositol(18:2(9Z,12Z)/18:2(9Z,12Z)) → ADP C10H12N5O10P2 + H+ + 1-Phosphatidyl-1D-myo-inositol 3-phosphate(18:2(9Z,12Z)/18:2(9Z,12Z)) in the cytosol. Phosphatidylinositol 3-kinase (18:2(9Z,12Z)/18:2(9Z,12Z)), no gene assigned.
- H2O + 1-Phosphatidyl-1D-myo-inositol 3-phosphate(18:2(9Z,12Z)/18:2(9Z,12Z)) → Phosphatidylinositol(18:2(9Z,12Z)/18:2(9Z,12Z)) + Phosphate in the cytosol. Phosphatidylinositol 3-phosphatase (18:2(9Z,12Z)/18:2(9Z,12Z)), no gene assigned.